Pathway: Sulfur relay system - Streptococcus agalactiae A909 (serotype Ia)
KEGG pathway sak04122
Organism: Streptococcus agalactiae A909 (serotype Ia) (Prokaryotes > Bacteria > Bacilli > Streptococcus)
The steps and any description are KEGG's general ones. This genome's genes are matched to them by orthology.
Class: Genetic Information Processing > Folding, sorting and degradation

[Interactions and regulation (reference wiring, genes placed by orthology)]
SAK_1183 [iscS]/SAK_1406 [iscS] activates thiI.

[Genes]
SAK_1183: cysteine desulfurase, putative [K04487; EC 2.8.1.7]
SAK_1406: aminotransferase, class V [K04487; EC 2.8.1.7]
trmU (SAK_2102): tRNA (5-methylaminomethyl-2-thiouridylate)-methyltransferase [K00566; EC 2.8.1.13]
thiI (SAK_1405): thiamine biosynthesis protein ThiI [K03151; EC 2.8.1.4]
